Reactions with no subsystem in Riemerella anatipestifer RA-CH-2
Subsystem of Path2Models BMID000000142173, a genome-scale metabolic model of Riemerella anatipestifer RA-CH-2. It holds 11 reactions and 21 genes.

reaction | equation | compartment | EC | gene rule | PMID
succinate:acceptor oxidoreductase | AH2 + fumarate(2-) ⇌ succinate(2-) + an oxidized electron acceptor | intracellular | 1.3.99.1 | G148_0838 or G148_0839 or G148_0840 | -
O3-acetyl-L-serine:thiosulfate 2-amino-2-carboxyethyltransferase (reducing, L-cysteine-forming) | H(+) + thioredoxin + trioxidosulfanidosulfate(1-) + O-acetyl-L-serine zwitterion ⇌ thioredoxin disulfide + acetate + L-cysteine zwitterion + HSO(3)(-) | intracellular | 2.5.1.47, 2.5.1.49, 4.2.99.8 | G148_1958 | -
citrate oxaloacetate-lyase (forming acetate from the pro-S carboxymethyl group of citrate) | citrate ⇌ acetate + oxaloacetate | intracellular | 4.1.3.6 | G148_0743 | -
methanol:hydrogen-peroxide oxidoreductase | 2 H2O + formaldehyde ⇌ methanol + hydrogen peroxide | intracellular | 1.11.1.21, 1.11.1.6, 1.11.1.7 | G148_0128 or G148_1592 or G148_0176 | -
citrate hydroxymutase | isocitrate(3-) ⇌ citrate | intracellular | 4.2.1.3 | G148_1786 | -
pyruvate:NAD+ 2-oxidoreductase (CoA-acetylating) | CoA + pyruvate + NAD(+) ⇌ NADH(2-) + CO(2) + acetyl-CoA(4-) | intracellular | 1.2.1.-, 1.2.1.51, 1.2.4.1, 1.8.1.4, 2.3.1.12 | G148_0953 or G148_1029 or G148_1144 or G148_1844 or G148_1845 | -
Acetyl-CoA:carbon-dioxide ligase (ADP-forming) | acetyl-CoA(4-) + Carboxybiotin-carboxyl-carrier protein ⇌ malonyl-CoA(5-) + Holo-[carboxylase] | intracellular | 6.4.1.2 | G148_0614 or G148_0615 or G148_0693 or G148_0777 | -
biotin-carboxyl-carrier-protein:carbon-dioxide ligase (ADP-forming) | ATP + bicarbonate + Holo-[carboxylase] ⇌ Carboxybiotin-carboxyl-carrier protein + ADP + phosphate | intracellular | 6.3.4.14 | G148_0615 or G148_0614 or G148_0693 or G148_0777 | -
2-Oxoglutarate dehydrogenase complex | CoA + 2-oxoglutarate + NAD(+) ⇌ NADH(2-) + CO(2) + succinyl-CoA(5-) | intracellular | 1.2.1.52, 1.2.4.2, 1.8.1.4, 2.3.1.61 | G148_0953 or G148_1144 or G148_1208 or G148_1209 or G148_1293 | -
2-oxoglutarate:[dihydrolipoyllysine-residue succinyltransferase]-lipoyllysine 2-oxidoreductase (decarboxylating, acceptor-succinylating) | 2 H(+) + 2-oxoglutarate + Enzyme N6-(lipoyl)lysine ⇌ CO(2) + [Dihydrolipoyllysine-residue succinyltransferase] S-succinyldihydrolipoyllysine | intracellular | 1.2.4.2 | G148_0953 or G148_1144 or G148_1208 or G148_1209 or G148_1293 | -
BIOMASS_REACTION | glycine + L-tyrosine zwitterion + L-aspartate(1-) + L-lysinium(1+) + L-threonine zwitterion + L-isoleucine zwitterion + L-leucine zwitterion + L-valine zwitterion + L-argininium(1+) + L-asparagine zwitterion + glutamate(1-) + L-glutamine zwitterion + L-proline + L-histidine zwitterion + L-alanine zwitterion + L-serine + L-cysteine zwitterion + L-methionine zwitterion + L-phenylalanine + L-tryptophan zwitterion + AMP + GMP(3-) + CMP + UMP(2-) + dAMP + dGMP(2-) + dCMP(2-) + dTMP + glycogen + ATP → ADP + phosphate + biomass | biomass | - | - | -

Genes: G148_0838, G148_0839, G148_0840, G148_0615, G148_0614, G148_0693, G148_0777, G148_1958, G148_0128, G148_1592, G148_0176, G148_1786, G148_0953, G148_1029, G148_1144, G148_1844, G148_1845, G148_1208, G148_1209, G148_1293, G148_0743